Results_151012_glucose_0.25_iMM904_NADcorrected_1127_FTHFLm_g_m_n_c (tlawrence3/Tasmanian-Devil): Quinone Biosynthesis
Organism: Saccharomyces cerevisiae S288C
9 reactions and 9 genes.
The model file names no subsystems; reactions are grouped by the subsystem or pathway that their identifiers have in BiGG, VMH, KEGG or MetaCyc, so a group may be only a fragment of its pathway.

- 3 Hexaprenyl 4 5 dihydroxybenzoate + S Adenosyl L methionine -> 3 Hexaprenyl 4 hydroxy 5 methoxybenzoate + S Adenosyl L homocysteine in the mitochondrion. S adenosyl L methionine3 hexaprenyl 4 5 dihydroxylate O methyltransferase  mitochondrial (EC 2.1.1.114), encoded by COQ3 [YOL096C] and COQ4 [YDR204W] and COQ5 [YML110C] and COQ6 [YGR255C] and CAT5 [YOR125C] and COQ8 [YGL119W] and COQ9 [YLR201C].
- 3 Hexaprenyl 4 hydroxy 5 methoxybenzoate -> 2 Hexaprenyl 6 methoxyphenol + CO2 in the mitochondrion. 3 Hexaprenyl 4 hydroxy 5 methoxybenzoate decarboxylase  mitochondrial (EC 4.1.1), no gene assigned.
- 2 Hexaprenyl 6 methoxyphenol -> 2 Hexaprenyl 6 methoxy 1 4 benzoquinone in the mitochondrion. 2 Hexaprenyl 6 methoxyphenol monooxygenase  mitochondrial, encoded by COQ3 [YOL096C] and COQ4 [YDR204W] and COQ5 [YML110C] and COQ6 [YGR255C] and CAT5 [YOR125C] and COQ8 [YGL119W] and COQ9 [YLR201C].
- 2 Hexaprenyl 6 methoxy 1 4 benzoquinone + S Adenosyl L methionine -> 2 hexaprenyl 3 methyl 6 methoxy 1 4 benzoquinone + S Adenosyl L homocysteine in the mitochondrion. 2 hexaprenyl 6 methoxy 1 4 benzoquinone methyltransferase  mitochondrial, encoded by COQ3 [YOL096C] and COQ4 [YDR204W] and COQ5 [YML110C] and COQ6 [YGR255C] and CAT5 [YOR125C] and COQ8 [YGL119W] and COQ9 [YLR201C].
- 2 hexaprenyl 3 methyl 6 methoxy 1 4 benzoquinone -> 2 hexaprenyl 3 methyl 5 hydroxy 6 methoxy 1 4 benzoquinone in the mitochondrion. 2 hexaprenyl 3 methyl 6 methoxy 1 4 benzoquinone monooxygenase  mitochondrial, encoded by COQ3 [YOL096C] and COQ4 [YDR204W] and COQ5 [YML110C] and COQ6 [YGR255C] and CAT5 [YOR125C] and COQ8 [YGL119W] and COQ9 [YLR201C].
- 2 hexaprenyl 3 methyl 5 hydroxy 6 methoxy 1 4 benzoquinone + S Adenosyl L methionine -> S Adenosyl L homocysteine + Ubiquinone_6 in the mitochondrion. 2 hexaprenyl 3 methyl 5 hydroxy 6 methoxy 1 4 benzoquinone methyltransferase  mitochondrial, encoded by COQ3 [YOL096C] and COQ4 [YDR204W] and COQ5 [YML110C] and COQ6 [YGR255C] and CAT5 [YOR125C] and COQ8 [YGL119W] and COQ9 [YLR201C].
- 3 Hexaprenyl 4 hydroxybenzoate -> 3 Hexaprenyl 4 5 dihydroxybenzoate in the cytosol. 3 Hexaprenyl 4 5 dihydroxybenzoate hydroxylase  mitochondrial, no gene assigned.
- Isopentenyl_diphosphate + all trans Pentaprenyl diphosphate -> all trans Hexaprenyl diphosphate in the mitochondrion. Trans pentaprenyltranstransferase  mitochondrial (EC 2.5.1.-), encoded by COQ1 [YBR003W].
- 4_Hydroxybenzoate + all trans Hexaprenyl diphosphate -> 3 Hexaprenyl 4 hydroxybenzoate in the mitochondrion. Hydroxybenzoate octaprenyltransferase  mitochondrial (EC 2.5.1.39), encoded by COQ2 [YNR041C].